One subsystem of Stanieria-Cyanosphaera (paromita98/RECONSTRUCTION-OF-GENOME-SCALE-METABOLIC-MODEL), a genome-scale metabolic model of Stanieria cyanosphaera: 10 reactions.

- H+ + NADH + Menaquinone 7 -> NAD + mql7 in the cytosol. quinone reductase (EC 1.6.5.2), no gene assigned.
- H+ + NADH + Chinone -> NAD + Quinol in the cytosol. NADH:quinone oxidoreductase (EC 1.6.5.2), no gene assigned.
- H+ + NADH + 2-Demethylmenaquinone 8 -> NAD + 2-Demethylmenaquinol 8 in the cytosol. quinone reductase (EC 1.6.5.2), no gene assigned.
- H+ + NADPH + Ubiquinone-8 -> NADP + Ubiquinol-8 in the cytosol. quinone reductase (EC 1.6.5.2), no gene assigned.
- H+ + NADPH + 2-Demethylmenaquinone 8 -> NADP + 2-Demethylmenaquinol 8 in the cytosol. quinone reductase (EC 1.6.5.2), no gene assigned.
- H+ + NADPH + Menaquinone6 -> NADP + Menaquinol6 in the cytosol. quinone reductase (EC 1.6.5.2), no gene assigned.
- H+ + NADPH + 2-demethylmenaquinone-6 -> NADP + 2-[(2E,6E,10E,14E,18E)-3,7,11,15,19,23-hexamethyltetracosa-2,6,10,14,18,22-hexaen-1-yl]naphthalene-1,4-diol in the cytosol. quinone reductase (EC 1.6.5.2), no gene assigned.
- H+ + NADH + 2-demethylmenaquinone-6 -> NAD + 2-[(2E,6E,10E,14E,18E)-3,7,11,15,19,23-hexamethyltetracosa-2,6,10,14,18,22-hexaen-1-yl]naphthalene-1,4-diol in the cytosol. quinone reductase (EC 1.6.5.2), no gene assigned.
- H+ + NADH + Menaquinone6 -> NAD + Menaquinol6 in the cytosol. quinone reductase (EC 1.6.5.2), no gene assigned.
- H+ + NADH + Ubiquinone-8 -> NAD + Ubiquinol-8 in the cytosol. quinone reductase (EC 1.6.5.2), no gene assigned.

Subsystem: MQL6-NADH-OXIDO